One subsystem of KBase model GCF_001562115.1, a genome-scale metabolic model of Alteromonas stellipolaris: 4 reactions and 6 genes.
The model file names no subsystems; reactions are grouped by the subsystem or pathway that their identifiers have in BiGG, VMH, KEGG or MetaCyc, so a group may be only a fragment of its pathway.

reaction | equation | compartment | EC | gene rule | PMID
Biotin synthase | S-Adenosyl-L-methionine + S + Dethiobiotin → L-Methionine + H+ + BIOT + 5'-Deoxyadenosine | cytosol | 2.8.1.6 | AVL57_RS08295 | -
2C-methyl-D-erythritol 2,4 cyclodiphosphate dehydratase | NADH + H+ + 2-C-methyl-D-erythritol2-4-cyclodiphosphate → H2O + NAD + 1-Hydroxy-2-methyl-2-butenyl 4-diphosphate | cytosol | - | AVL57_RS13420 | -
thiazole phosphate synthesis | ATP + L-Tyrosine + L-Cysteine + 1-deoxy-D-xylulose5-phosphate → H2O + CO2 + PPi + AMP + L-Alanine + 2 H+ + 4-Methyl-5--2-phosphoethyl-thiazole + 4-Hydroxy-benzylalcohol | cytosol | - | AVL57_RS00680 and AVL57_RS07105 and AVL57_RS14265 and AVL57_RS00670 | -
S-adenosylmethione:2-demethylmenaquinone methyltransferase | S-Adenosyl-L-methionine + 2-Demethylmenaquinone 8 → S-Adenosyl-homocysteine + H+ + Menaquinone 8 | cytosol | - | - | -

Genes: AVL57_RS08295, AVL57_RS13420, AVL57_RS00680, AVL57_RS07105, AVL57_RS14265, AVL57_RS00670

Subsystem: Cofactor and Prosthetic Group Biosynthesis